A KEGG organism pathway
Organism: Rhodococcus sp. 11-3 (Prokaryotes > Bacteria > Actinomycetota > Rhodococcus)
Derived from the reference map by orthology, which does not show that the pathway is active here.
Only part of this genome's gene assignments is listed here.

Genes
rplA (KZJ41_20075): large subunit ribosomal protein L1 [K02863]
rplJ (KZJ41_20070): large subunit ribosomal protein L10 [K02864]
rplK (KZJ41_20080): large subunit ribosomal protein L11 [K02867]
rplM (KZJ41_19125): 50S ribosomal protein L13 [K02871]
rplN (KZJ41_19300): large subunit ribosomal protein L14 [K02874]
rplO (KZJ41_19255): large subunit ribosomal protein L15 [K02876]
rplP (KZJ41_19315): large subunit ribosomal protein L16 [K02878]
rplQ (KZJ41_19200): large subunit ribosomal protein L17 [K02879]
rplR (KZJ41_19270): large subunit ribosomal protein L18 [K02881]
rplT (KZJ41_15415): large subunit ribosomal protein L20 [K02887]
rplU (KZJ41_12235): large subunit ribosomal protein L21 [K02888]
rplV (KZJ41_19325): large subunit ribosomal protein L22 [K02890]
rplW (KZJ41_19340): large subunit ribosomal protein L23 [K02892]
rplX (KZJ41_19295): large subunit ribosomal protein L24 [K02895]
KZJ41_07820: 50S ribosomal protein L25/general stress protein Ctc [K02897]
rpmA (KZJ41_12240): large subunit ribosomal protein L27 [K02899]
rpmB (KZJ41_07465): large subunit ribosomal protein L28 [K02902]
rpmB (KZJ41_12315): large subunit ribosomal protein L28 [K02902]
rpmC (KZJ41_19310): large subunit ribosomal protein L29 [K02904]
rplC (KZJ41_19350): large subunit ribosomal protein L3 [K02906]
rpmD (KZJ41_19260): large subunit ribosomal protein L30 [K02907]
rpmF (KZJ41_07480): large subunit ribosomal protein L32 [K02911]
rpmF (KZJ41_12360): large subunit ribosomal protein L32 [K02911]
rpmG (KZJ41_07460): large subunit ribosomal protein L33 [K02913]
rpmG (KZJ41_20110): large subunit ribosomal protein L33 [K02913]
rpmH (KZJ41_28190): large subunit ribosomal protein L34 [K02914]
rpmI (KZJ41_15420): large subunit ribosomal protein L35 [K02916]
rpmJ (KZJ41_19225): large subunit ribosomal protein L36 [K02919]
rplE (KZJ41_19290): large subunit ribosomal protein L5 [K02931]
rplL (KZJ41_20065): large subunit ribosomal protein L7/L12 [K02935]
rplI (KZJ41_27380): large subunit ribosomal protein L9 [K02939]
rpsA (KZJ41_15680): small subunit ribosomal protein S1 [K02945]
rpsK (KZJ41_19215): small subunit ribosomal protein S11 [K02948]
rpsL (KZJ41_19855): small subunit ribosomal protein S12 [K02950]
rpsM (KZJ41_19220): small subunit ribosomal protein S13 [K02952]
KZJ41_19285: type Z 30S ribosomal protein S14 [K02954]
rpsO (KZJ41_12855): small subunit ribosomal protein S15 [K02956]
rpsP (KZJ41_12510): small subunit ribosomal protein S16 [K02959]
rpsQ (KZJ41_19305): small subunit ribosomal protein S17 [K02961]
rpsR (KZJ41_07450): small subunit ribosomal protein S18 [K02963]
rpsR (KZJ41_27385): small subunit ribosomal protein S18 [K02963]
rpsS (KZJ41_19330): small subunit ribosomal protein S19 [K02965]
rpsB (KZJ41_12615): small subunit ribosomal protein S2 [K02967]
rpsC (KZJ41_19320): small subunit ribosomal protein S3 [K02982]
rpsD (KZJ41_19210): small subunit ribosomal protein S4 [K02986]
rpsE (KZJ41_19265): small subunit ribosomal protein S5 [K02988]
rpsF (KZJ41_27395): small subunit ribosomal protein S6 [K02990]
rpsG (KZJ41_19850): small subunit ribosomal protein S7 [K02992]
rpsH (KZJ41_19280): small subunit ribosomal protein S8 [K02994]
rpsI (KZJ41_19120): small subunit ribosomal protein S9 [K02996]

Name of this pathway: Ribosome - Rhodococcus sp. 11-3
KEGG pathway rhou03010
Class: Genetic Information Processing > Translation
